Fatty acid elongation in an organism or community that the file does not name
Subsystem of acAMD-5_SEED_model (celawson87/reverseEcology), a genome-scale metabolic model of an organism or community that the file does not name. It holds 6 reactions and 1 gene.
The model file names no subsystems; reactions are grouped by the subsystem or pathway that their identifiers have in BiGG, VMH, KEGG or MetaCyc, so a group may be only a fragment of its pathway.

reaction | equation | compartment | EC | gene rule | PMID
Lauroyl-CoA:acetyl-CoA C-acyltransferase | Lauroyl-CoA + Acetyl-CoA ⇌ CoA + 3-Oxotetradecanoyl-CoA | cytosol_0 | 2.3.1.16 | kb|g.261693.CDS.1245 | -
Hexanoyl-CoA:acetyl-CoA C-acyltransferase | Hexanoyl-CoA + Acetyl-CoA ⇌ 3-Oxooctanoyl-CoA + CoA | cytosol_0 | 2.3.1.16 | kb|g.261693.CDS.1245 | -
myristoyl-CoA:acetylCoA C-myristoyltransferase | Myristoyl-CoA + Acetyl-CoA ⇌ 3-Oxopalmitoyl-CoA + CoA | cytosol_0 | 2.3.1.16 | kb|g.261693.CDS.1245 | -
Acetyl-CoA:acetyl-CoA C-acetyltransferase | Butyryl-CoA + Acetyl-CoA ⇌ CoA + 3-Oxohexanoyl-CoA | cytosol_0 | 2.3.1.16 | kb|g.261693.CDS.1245 or kb|g.261693.CDS.1245 | -
Decanoyl-CoA:acetyl-CoA C-acyltransferase | Decanoyl-CoA + Acetyl-CoA ⇌ 3-Oxododecanoyl-CoA + CoA | cytosol_0 | 2.3.1.16 | kb|g.261693.CDS.1245 | -
Octanoyl-CoA:acetyl-CoA C-acyltransferase | Octanoyl-CoA + Acetyl-CoA ⇌ 3-Oxodecanoyl-CoA + CoA | cytosol_0 | 2.3.1.16 | kb|g.261693.CDS.1245 | -